Synthesis and degradation of ketone bodies in an organism or community that the file does not name
Subsystem of Sphingomonas_sp_MAG_02_testmultiplegenomes (TheMEMOLab/SalmonMicrobialGenomeAtlas_SMGA), a genome-scale metabolic model of an organism or community that the file does not name. It holds 3 reactions and 8 genes.
The model file names no subsystems; reactions are grouped by the subsystem or pathway that their identifiers have in BiGG, VMH, KEGG or MetaCyc, so a group may be only a fragment of its pathway.

- Hydroxymethylglutaryl CoA <=> Acetyl-CoA + Acetoacetate in the cytosol. S 3 hydroxy 3 methylglutaryl CoA acetoacetate lyase acetyl CoA forming (EC 4.1.3.4), encoded by Sphingomonas_sp._MAG_02__testmultiplegenomes.RAST.CDS.3099.
- Succinyl-CoA + Acetoacetate <=> Acetoacetyl-CoA + Succinate in the cytosol. succinyl CoA acetoacetate CoA transferase (EC 2.8.3.5), encoded by (Sphingomonas_sp._MAG_02__testmultiplegenomes.RAST.CDS.1382 or Sphingomonas_sp._MAG_02__testmultiplegenomes.RAST.CDS.3354 or Sphingomonas_sp._MAG_02__testmultiplegenomes.RAST.CDS.3711) or (Sphingomonas_sp._MAG_02__testmultiplegenomes.RAST.CDS.3710 or Sphingomonas_sp._MAG_02__testmultiplegenomes.RAST.CDS.3357).
- NAD+ + (R)-3-Hydroxybutanoate <=> H+ + NADH + Acetoacetate in the cytosol. 3 Hydroxybutanoate NAD plus oxidoreductase (EC 1.1.1.30), encoded by Sphingomonas_sp._MAG_02__testmultiplegenomes.RAST.CDS.1888 or Sphingomonas_sp._MAG_02__testmultiplegenomes.RAST.CDS.1779.

Genes: Sphingomonas_sp._MAG_02__testmultiplegenomes.RAST.CDS.1382, Sphingomonas_sp._MAG_02__testmultiplegenomes.RAST.CDS.3354, Sphingomonas_sp._MAG_02__testmultiplegenomes.RAST.CDS.3711, Sphingomonas_sp._MAG_02__testmultiplegenomes.RAST.CDS.3710, Sphingomonas_sp._MAG_02__testmultiplegenomes.RAST.CDS.3357, Sphingomonas_sp._MAG_02__testmultiplegenomes.RAST.CDS.3099, Sphingomonas_sp._MAG_02__testmultiplegenomes.RAST.CDS.1888, Sphingomonas_sp._MAG_02__testmultiplegenomes.RAST.CDS.1779